Microbial metabolism in diverse environments - Pseudoclavibacter triregionum (part 1 of 2)
KEGG pathway psev01120
Organism: Pseudoclavibacter triregionum (Prokaryotes > Bacteria > Actinomycetota > Pseudoclavibacter)
Projected from a reference pathway through KEGG orthologs, so not all of it need apply to this organism.
Class: Pathway map

## Pentose phosphate pathway (Pentose phosphate cycle) (module M00004, complete in this genome)
1) beta-D-Glucose 6-phosphate <=> D-Glucono-1,5-lactone 6-phosphate. beta-D-Glucose 6-phosphate + NADP+ <=> D-Glucono-1,5-lactone 6-phosphate + NADPH + H+ (R02736, EC 1.1.1.363, 1.1.1.49). Catalysed by glucose-6-phosphate 1-dehydrogenase: zwf2 (USB125703_01857). Alternatively: beta-D-Glucose 6-phosphate + NAD+ <=> D-Glucono-1,5-lactone 6-phosphate + NADH + H+ (R10907, EC 1.1.1.363). Catalysed by glucose-6-phosphate 1-dehydrogenase: zwf2.
2) D-Glucono-1,5-lactone 6-phosphate <=> 6-Phospho-D-gluconate. D-Glucono-1,5-lactone 6-phosphate + H2O <=> 6-Phospho-D-gluconate (R02035, EC 3.1.1.31). Catalysed by 6-phosphogluconolactonase: pgl (USB125703_01855).
3) 6-Phospho-D-gluconate <=> D-Ribulose 5-phosphate. 6-Phospho-D-gluconate + NADP+ <=> D-Ribulose 5-phosphate + CO2 + NADPH + H+ (R01528, EC 1.1.1.44). Catalysed by 6-phosphogluconate dehydrogenase: gnd (USB125703_01291). Alternatively: 6-Phospho-D-gluconate + NAD+ <=> D-Ribulose 5-phosphate + CO2 + NADH + H+ (R10221, EC 1.1.1.343). Catalysed by 6-phosphogluconate dehydrogenase: gnd.
4) D-Ribulose 5-phosphate <=> D-Xylulose 5-phosphate (R01529, EC 5.1.3.1). Catalysed by ribulose-phosphate 3-epimerase: rpe (USB125703_01802).
5) From the product of step 3: D-Ribulose 5-phosphate <=> D-Ribose 5-phosphate. D-Ribose 5-phosphate <=> D-Ribulose 5-phosphate (R01056, EC 5.3.1.6). Catalysed by ribose 5-phosphate isomerase B: rpiB (USB125703_00104).
6) D-Ribose 5-phosphate + D-Xylulose 5-phosphate <=> Sedoheptulose 7-phosphate + D-Glyceraldehyde 3-phosphate. Sedoheptulose 7-phosphate + D-Glyceraldehyde 3-phosphate <=> D-Ribose 5-phosphate + D-Xylulose 5-phosphate (R01641, EC 2.2.1.1). Catalysed by transketolase: tkt (USB125703_01860).
7) Sedoheptulose 7-phosphate + D-Glyceraldehyde 3-phosphate <=> D-Erythrose 4-phosphate + D-Fructose 6-phosphate (R08575, EC 2.2.1.2). Catalysed by transaldolase: tal (USB125703_01859).
8) D-Erythrose 4-phosphate + D-Xylulose 5-phosphate <=> D-Fructose 6-phosphate + D-Glyceraldehyde 3-phosphate. D-Fructose 6-phosphate + D-Glyceraldehyde 3-phosphate <=> D-Erythrose 4-phosphate + D-Xylulose 5-phosphate (R01067, EC 2.2.1.1). Catalysed by transketolase: tkt.
9) D-Fructose 6-phosphate <=> alpha-D-Glucose 6-phosphate. alpha-D-Glucose 6-phosphate <=> D-Fructose 6-phosphate (R13199, EC 5.3.1.9). Catalysed by glucose-6-phosphate isomerase: pgi (USB125703_01858).
10) alpha-D-Glucose 6-phosphate <=> beta-D-Glucose 6-phosphate (R02739, EC 5.3.1.9). Catalysed by glucose-6-phosphate isomerase: pgi.

## Methylcitrate cycle (module M00982, complete in this genome)
1) Oxaloacetate + Propanoyl-CoA <=> 2-Methylcitrate. 2-Methylcitrate + CoA <=> Propanoyl-CoA + Oxaloacetate + H2O (R00931, EC 2.3.3.5). Catalysed by 2-methylcitrate synthase: gltA (USB125703_00468).
2) 2-Methylcitrate <=> 2-Methyl-trans-aconitate. Reaction R11263. No gene is listed for this step.
3) 2-Methyl-trans-aconitate <=> (Z)-But-2-ene-1,2,3-tricarboxylate. Reaction R11264. No gene is listed for this step.
- Alternative to steps 2-3: 2-Methylcitrate <=> (Z)-But-2-ene-1,2,3-tricarboxylate. 2-Methylcitrate <=> (Z)-But-2-ene-1,2,3-tricarboxylate + H2O (R04424, EC 4.2.1.79). Catalysed by 2-methylcitrate dehydratase: prpD2 (USB125703_00466).
4) (Z)-But-2-ene-1,2,3-tricarboxylate <=> (2S,3R)-3-Hydroxybutane-1,2,3-tricarboxylate. (2S,3R)-3-Hydroxybutane-1,2,3-tricarboxylate <=> (Z)-But-2-ene-1,2,3-tricarboxylate + H2O (R04425, EC 4.2.1.99). Catalysed by aconitate hydratase A / 2-methylisocitrate dehydratase: acn (USB125703_01736).
5) (2S,3R)-3-Hydroxybutane-1,2,3-tricarboxylate <=> Succinate. (2S,3R)-3-Hydroxybutane-1,2,3-tricarboxylate <=> Pyruvate + Succinate (R00409, EC 4.1.3.30). Catalysed by methylisocitrate lyase: prpB (USB125703_00467).
6) Succinate <=> Fumarate. Quinone + Succinate <=> Hydroquinone + Fumarate (R02164, EC 1.3.5.1). Catalysed by succinate dehydrogenase flavoprotein subunit: sdhA (USB125703_00998); succinate dehydrogenase iron-sulfur subunit: sdhB (USB125703_00997); succinate dehydrogenase cytochrome b subunit: sdhC (USB125703_01000); succinate dehydrogenase membrane anchor subunit: USB125703_00999.
7) Fumarate <=> (S)-Malate. (S)-Malate <=> Fumarate + H2O (R01082, EC 4.2.1.2). Catalysed by fumarate hydratase, class II: fumC (USB125703_01328).
8) (S)-Malate <=> Oxaloacetate. (S)-Malate + NAD+ <=> Oxaloacetate + NADH + H+ (R00342, EC 1.1.1.37). Catalysed by malate dehydrogenase: mdh (USB125703_00344). Alternatively: (S)-Malate + Quinone <=> Oxaloacetate + Hydroquinone (R00361, EC 1.1.5.4). Catalysed by malate dehydrogenase (quinone): mqo1 (USB125703_00935).

## Phosphate acetyltransferase-acetate kinase pathway, acetyl-CoA => acetate (module M00579, complete in this genome)
1) Acetyl-CoA <=> Acetyl phosphate. Acetyl-CoA + Orthophosphate <=> CoA + Acetyl phosphate (R00230, EC 2.3.1.8). Catalysed by phosphate acetyltransferase: pta (USB125703_00929).
2) Acetyl phosphate <=> Acetate. ATP + Acetate <=> ADP + Acetyl phosphate (R00315, EC 2.7.2.1). Catalysed by acetate kinase: ackA (USB125703_00930).

## Reductive pentose phosphate cycle (Calvin cycle) (module M00165, partly present)
1) CO2 + D-Ribulose 1,5-bisphosphate <=> 3-Phospho-D-glycerate. Reaction R00024. No gene is listed for this step.
2) 3-Phospho-D-glycerate <=> 3-Phospho-D-glyceroyl phosphate. ATP + 3-Phospho-D-glycerate <=> ADP + 3-Phospho-D-glyceroyl phosphate (R01512, EC 2.7.2.3). Catalysed by phosphoglycerate kinase: pgk (USB125703_01849).
3) 3-Phospho-D-glyceroyl phosphate <=> D-Glyceraldehyde 3-phosphate. D-Glyceraldehyde 3-phosphate + Orthophosphate + NAD+ <=> 3-Phospho-D-glyceroyl phosphate + NADH + H+ (R01061, EC 1.2.1.12). Catalysed by glyceraldehyde 3-phosphate dehydrogenase (phosphorylating): gap2_1 (USB125703_01848), gap2_2 (USB125703_02068).
4) D-Glyceraldehyde 3-phosphate <=> Glycerone phosphate (R01015, EC 5.3.1.1). Catalysed by triosephosphate isomerase (TIM): tpiA (USB125703_01850).
5) D-Glyceraldehyde 3-phosphate + Glycerone phosphate <=> D-Fructose 1,6-bisphosphate. D-Fructose 1,6-bisphosphate <=> Glycerone phosphate + D-Glyceraldehyde 3-phosphate (R01068, EC 4.1.2.13). Catalysed by fructose-bisphosphate aldolase, class II: fba (USB125703_01334).
6) D-Fructose 1,6-bisphosphate <=> D-Fructose 6-phosphate. D-Fructose 1,6-bisphosphate + H2O <=> D-Fructose 6-phosphate + Orthophosphate (R00762, EC 3.1.3.11). Catalysed by fructose-1,6-bisphosphatase II: glpX (USB125703_01335).
7) D-Fructose 6-phosphate + D-Glyceraldehyde 3-phosphate <=> D-Erythrose 4-phosphate + D-Xylulose 5-phosphate. Reaction R01067 (tkt), as in step 8 of module M00004.
8) D-Erythrose 4-phosphate + Glycerone phosphate <=> Sedoheptulose 1,7-bisphosphate. Sedoheptulose 1,7-bisphosphate <=> Glycerone phosphate + D-Erythrose 4-phosphate (R01829, EC 4.1.2.13). Catalysed by fructose-bisphosphate aldolase, class II: fba.
9) From the product of step 7: D-Erythrose 4-phosphate + D-Fructose 6-phosphate <=> Sedoheptulose 7-phosphate + D-Glyceraldehyde 3-phosphate. Reaction R08575 (tal), as in step 7 of module M00004.
10) From the product of step 8: Sedoheptulose 1,7-bisphosphate <=> Sedoheptulose 7-phosphate. Reaction R01845. No gene is listed for this step.
11) Sedoheptulose 7-phosphate + D-Glyceraldehyde 3-phosphate <=> D-Ribose 5-phosphate + D-Xylulose 5-phosphate. Reaction R01641 (tkt), as in step 6 of module M00004.
12) D-Ribose 5-phosphate <=> D-Ribulose 5-phosphate. Reaction R01056 (rpiB), as in step 5 of module M00004.
13) From the product of step 11: D-Xylulose 5-phosphate <=> D-Ribulose 5-phosphate. Reaction R01529 (rpe), as in step 4 of module M00004.
14) D-Ribulose 5-phosphate <=> D-Ribulose 1,5-bisphosphate. Reaction R01523. No gene is listed for this step.

## Reductive citrate cycle (Arnon-Buchanan cycle) (module M00173, partly present)
1) Acetyl-CoA <=> Pyruvate. Reaction R01196 or R10866. No gene is listed for this step.
2) Pyruvate <=> Phosphoenolpyruvate. Reaction R00199 or R00206. No gene is listed for this step.
3) Phosphoenolpyruvate <=> Oxaloacetate. Reaction R00345. No gene is listed for this step.
- Alternative to steps 2-3: Pyruvate <=> Oxaloacetate. ATP + Pyruvate + HCO3- <=> ADP + Orthophosphate + Oxaloacetate (R00344, EC 6.4.1.1). Catalysed by pyruvate carboxylase: cfiB (USB125703_02025).
4) Oxaloacetate <=> (S)-Malate. Reaction R00342 (mdh), as in step 8 of module M00982.
5) (S)-Malate <=> Fumarate. Reaction R01082 (fumC), as in step 7 of module M00982.
6) Fumarate <=> Succinate. Reaction R02164 (sdhA, sdhB, sdhC, USB125703_00999), as in step 6 of module M00982.
7) Succinate <=> Succinyl-CoA. ATP + Succinate + CoA <=> ADP + Orthophosphate + Succinyl-CoA (R00405, EC 6.2.1.5). Catalysed by succinyl-CoA synthetase alpha subunit: sucD (USB125703_00352); succinyl-CoA synthetase beta subunit: sucC (USB125703_00353).
8) Succinyl-CoA <=> 2-Oxoglutarate. Reaction R01197. No gene is listed for this step.
9) 2-Oxoglutarate <=> Isocitrate. Isocitrate + NADP+ <=> 2-Oxoglutarate + CO2 + NADPH + H+ (R00267, EC 1.1.1.42). Catalysed by isocitrate dehydrogenase: icd (USB125703_01415).
10) Isocitrate <=> cis-Aconitate. Isocitrate <=> cis-Aconitate + H2O (R01900, EC 4.2.1.3). Catalysed by aconitate hydratase: acn.
11) cis-Aconitate <=> Citrate. Citrate <=> cis-Aconitate + H2O (R01325, EC 4.2.1.3). Catalysed by aconitate hydratase: acn.
12) Citrate <=> (3S)-Citryl-CoA. Reaction R01322. No gene is listed for this step.
13) (3S)-Citryl-CoA <=> Oxaloacetate + Acetyl-CoA. Reaction R00354. No gene is listed for this step.

## Phenylacetate degradation, phenylaxetate => acetyl-CoA/succinyl-CoA (module M00878, partly present)
1) Phenylacetic acid <=> Phenylacetyl-CoA. ATP + Phenylacetic acid + CoA <=> AMP + Diphosphate + Phenylacetyl-CoA (R02539, EC 6.2.1.30). Catalysed by phenylacetate-CoA ligase: paaK (USB125703_01950).
2) Phenylacetyl-CoA <=> 2-(1,2-Epoxy-1,2-dihydrophenyl)acetyl-CoA. Phenylacetyl-CoA + Oxygen + NADPH + H+ <=> 2-(1,2-Epoxy-1,2-dihydrophenyl)acetyl-CoA + H2O + NADP+ (R09838, EC 1.14.13.149). Catalysed by ring-1,2-phenylacetyl-CoA epoxidase subunit PaaA: paaA (USB125703_01948); ring-1,2-phenylacetyl-CoA epoxidase subunit PaaB: paaB (USB125703_01947); ring-1,2-phenylacetyl-CoA epoxidase subunit PaaC: paaC (USB125703_01946); ring-1,2-phenylacetyl-CoA epoxidase subunit PaaD: paaD (USB125703_01945); ring-1,2-phenylacetyl-CoA epoxidase subunit PaaE: paaE (USB125703_01944).
3) 2-(1,2-Epoxy-1,2-dihydrophenyl)acetyl-CoA <=> 2-Oxepin-2(3H)-ylideneacetyl-CoA. Reaction R09837. No gene is listed for this step.
4) 2-Oxepin-2(3H)-ylideneacetyl-CoA <=> 3-Oxo-5,6-dehydrosuberyl-CoA semialdehyde. 2-Oxepin-2(3H)-ylideneacetyl-CoA + H2O <=> 3-Oxo-5,6-dehydrosuberyl-CoA semialdehyde (R09836, EC 3.3.2.12). Catalysed by oxepin-CoA hydrolase / 3-oxo-5,6-dehydrosuberyl-CoA semialdehyde dehydrogenase: paaZ (USB125703_01958).
5) 3-Oxo-5,6-dehydrosuberyl-CoA semialdehyde <=> 3-Oxo-5,6-dehydrosuberyl-CoA. 3-Oxo-5,6-dehydrosuberyl-CoA semialdehyde + NADP+ + H2O <=> 3-Oxo-5,6-dehydrosuberyl-CoA + NADPH + H+ (R09820, EC 1.2.1.91). Catalysed by oxepin-CoA hydrolase / 3-oxo-5,6-dehydrosuberyl-CoA semialdehyde dehydrogenase: paaZ.
6) 3-Oxo-5,6-dehydrosuberyl-CoA <=> 5-Carboxy-2-pentenoyl-CoA. Reaction R09839. No gene is listed for this step.
7) 5-Carboxy-2-pentenoyl-CoA <=> (3S)-3-Hydroxyadipyl-CoA. Reaction R06942. No gene is listed for this step.
8) (3S)-3-Hydroxyadipyl-CoA <=> 3-Oxoadipyl-CoA. (3S)-3-Hydroxyadipyl-CoA + NAD+ <=> 3-Oxoadipyl-CoA + NADH + H+ (R06941, EC 1.1.1.157). Catalysed by 3-hydroxybutyryl-CoA dehydrogenase: hbd_1 (USB125703_01476), hbd_2 (USB125703_01966).
9) 3-Oxoadipyl-CoA <=> Succinyl-CoA. Succinyl-CoA + Acetyl-CoA <=> CoA + 3-Oxoadipyl-CoA (R00829, EC 2.3.1.16). Catalysed by acetyl-CoA acyltransferase: paaJ (USB125703_01741).

## Ectoine biosynthesis, aspartate => ectoine (module M00033, partly present)
1) L-Aspartate <=> 4-Phospho-L-aspartate. ATP + L-Aspartate <=> ADP + 4-Phospho-L-aspartate (R00480, EC 2.7.2.4). Catalysed by aspartate kinase: ask (USB125703_00933).
2) 4-Phospho-L-aspartate <=> L-Aspartate 4-semialdehyde. L-Aspartate 4-semialdehyde + Orthophosphate + NADP+ <=> 4-Phospho-L-aspartate + NADPH + H+ (R02291, EC 1.2.1.11). Catalysed by aspartate-semialdehyde dehydrogenase: asd (USB125703_00934).
3) L-Aspartate 4-semialdehyde <=> L-2,4-Diaminobutanoate. L-Glutamate + L-Aspartate 4-semialdehyde <=> 2-Oxoglutarate + L-2,4-Diaminobutanoate (R06977, EC 2.6.1.76). Catalysed by diaminobutyrate-2-oxoglutarate transaminase: ectB (USB125703_02037).
4) L-2,4-Diaminobutanoate <=> N(gamma)-Acetyldiaminobutyrate. Reaction R06978. No gene is listed for this step.
5) N(gamma)-Acetyldiaminobutyrate <=> Ectoine. Reaction R06979. No gene is listed for this step.

## Further reactions
- Acetyl-CoA <=> Malonyl-CoA. ATP + Acetyl-CoA + HCO3- <=> ADP + Orthophosphate + Malonyl-CoA (R00742, EC 6.4.1.2). Catalysed by acetyl-CoA/propionyl-CoA/long-chain acyl-CoA carboxylase, biotin carboxylase, biotin carboxyl carrier protein: accA1 (USB125703_01016), accC (USB125703_01843).
- Propenoyl-CoA <=> Propanoyl-CoA. Propanoyl-CoA + NADP+ <=> Propenoyl-CoA + NADPH + H+ (R00919, EC 1.3.1.-). Catalysed by acrylyl-CoA reductase (NADPH): acuI (USB125703_00801).
- Propanoyl-CoA <=> (S)-Methylmalonyl-CoA. ATP + Propanoyl-CoA + HCO3- <=> ADP + Orthophosphate + (S)-Methylmalonyl-CoA (R01859, EC 6.4.1.3). Catalysed by acetyl-CoA/propionyl-CoA/long-chain acyl-CoA carboxylase, biotin carboxylase, biotin carboxyl carrier protein: accA1, accC; propionyl-CoA/long-chain acyl-CoA carboxylase carboxyl transferase subunit: accD5 (USB125703_01026).
- Acetoacetyl-CoA <=> Acetyl-CoA. 2 Acetyl-CoA <=> CoA + Acetoacetyl-CoA (R00238, EC 2.3.1.16). Catalysed by acetyl-CoA acyltransferase: paaJ.
- Oxaloacetate + Acetyl-CoA <=> Citrate. Citrate + CoA <=> Acetyl-CoA + H2O + Oxaloacetate (R00351, EC 2.3.3.1, 2.3.3.5). Catalysed by citrate synthase: gltA, gltA2 (USB125703_01433).
- Isocitrate <=> Oxalosuccinate. Isocitrate + NADP+ <=> Oxalosuccinate + NADPH + H+ (R01899, EC 1.1.1.42). Catalysed by isocitrate dehydrogenase: icd.
- Oxalosuccinate <=> 2-Oxoglutarate. Oxalosuccinate <=> 2-Oxoglutarate + CO2 (R00268, EC 1.1.1.42). Catalysed by isocitrate dehydrogenase: icd.
- 2-Oxoglutarate <=> L-Glutamate. L-Glutamate + NADP+ + H2O <=> 2-Oxoglutarate + Ammonia + NADPH + H+ (R00248, EC 1.4.1.13, 1.4.1.4). Catalysed by glutamate dehydrogenase (NADP+): gdh (USB125703_00116); glutamate synthase (NADPH) large chain: gltB (USB125703_01813); glutamate synthase (NADPH) small chain: gltD (USB125703_01814).
- 5-Aminopentanoate <=> 5-Oxopentanoate. 5-Aminopentanoate + 2-Oxoglutarate <=> 5-Oxopentanoate + L-Glutamate (R02274, EC 2.6.1.48). Catalysed by 4-aminobutyrate aminotransferase / (S)-3-amino-2-methylpropionate transaminase / 5-aminovalerate transaminase: gabT (USB125703_01591).
- 5-Oxopentanoate <=> Glutarate. 5-Oxopentanoate + NAD+ + H2O <=> Glutarate + NADH + H+ (R02401, EC 1.2.1.20). Catalysed by succinate-semialdehyde dehydrogenase / glutarate-semialdehyde dehydrogenase: sad_1 (USB125703_00486), sad_2 (USB125703_00764), gabD1 (USB125703_01833).
- Glutaryl-CoA <=> Crotonoyl-CoA. Glutaryl-CoA + Electron-transferring flavoprotein <=> Crotonoyl-CoA + Reduced electron-transferring flavoprotein + CO2 (R02488, EC 1.3.8.6). Catalysed by glutaryl-CoA dehydrogenase: mmgC_1 (USB125703_00415), mmgC_2 (USB125703_01060).
- Glycine <=> L-Serine. 5,10-Methylenetetrahydrofolate + Glycine + H2O <=> Tetrahydrofolate + L-Serine (R00945, EC 2.1.2.1). Catalysed by glycine hydroxymethyltransferase: glyA1 (USB125703_00335).
- trans-Cinnamate <=> cis-3-(3-Carboxyethenyl)-3,5-cyclohexadiene-1,2-diol. trans-Cinnamate + Oxygen + NADH + H+ <=> cis-3-(3-Carboxyethenyl)-3,5-cyclohexadiene-1,2-diol + NAD+ (R06783, EC 1.14.12.19). Catalysed by 3-phenylpropionate/trans-cinnamate dioxygenase ferredoxin reductase component: thcD (USB125703_00514); 3-phenylpropionate/trans-cinnamate dioxygenase ferredoxin component: hcaC (USB125703_01867).
- Acetate <=> Acetyl-CoA. ATP + Acetate + CoA <=> AMP + Diphosphate + Acetyl-CoA (R00235, EC 6.2.1.1). Catalysed by acetyl-CoA synthetase: acsA_1 (USB125703_00012), acsA_3 (USB125703_00948).
- 10-Formyltetrahydrofolate <=> 5,10-Methenyltetrahydrofolate. 5,10-Methenyltetrahydrofolate + H2O <=> 10-Formyltetrahydrofolate + H+ (R01655, EC 3.5.4.9). Catalysed by methylenetetrahydrofolate dehydrogenase (NADP+) / methenyltetrahydrofolate cyclohydrolase: folD (USB125703_00334).
- 5,10-Methenyltetrahydrofolate <=> 5,10-Methylenetetrahydrofolate. 5,10-Methylenetetrahydrofolate + NADP+ <=> 5,10-Methenyltetrahydrofolate + NADPH (R01220, EC 1.5.1.5). Catalysed by methylenetetrahydrofolate dehydrogenase (NADP+) / methenyltetrahydrofolate cyclohydrolase: folD.
- (2R)-3-Sulfolactate <=> 3-Sulfopyruvate. (2R)-3-Sulfolactate + NAD+ <=> 3-Sulfopyruvate + NADH + H+ (R07136, EC 1.1.1.37). Catalysed by malate dehydrogenase: mdh.
- 2-Hydroxy-5-carboxymethylmuconate semialdehyde <=> 5-Carboxymethyl-2-hydroxymuconate. 2-Hydroxy-5-carboxymethylmuconate semialdehyde + NAD+ + H2O <=> 5-Carboxymethyl-2-hydroxymuconate + NADH + H+ (R04418, EC 1.2.1.60). Catalysed by 5-carboxymethyl-2-hydroxymuconic-semialdehyde dehydrogenase: amnC (USB125703_01010).
- Ascorbate <=> L-Ascorbate 6-phosphate. Protein N(pi)-phospho-L-histidine + Ascorbate <=> Protein histidine + L-Ascorbate 6-phosphate (R07671, EC 2.7.1.194). Catalysed by ascorbate PTS system EIIA or EIIAB component: ulaC (USB125703_01012).
- Ectoine <=> N(alpha)-Acetyl-L-2,4-diaminobutyrate. Ectoine + H2O <=> N(alpha)-Acetyl-L-2,4-diaminobutyrate (R09800, EC 3.5.4.44). Catalysed by ectoine hydrolase: doeA (USB125703_01939).
- Acetaldehyde <=> Acetate. Acetaldehyde + NAD+ + H2O <=> Acetate + NADH + H+ (R00710, EC 1.2.1.3). Catalysed by aldehyde dehydrogenase (NAD+): alkH (USB125703_00239).
- Acetaldehyde <=> Acetate. Acetaldehyde + NADP+ + H2O <=> Acetate + NADPH + H+ (R00711, EC 1.2.1.-). Catalysed by aldehyde dehydrogenase: thcA (USB125703_01829).
- Glycolate <=> Glyoxylate. Glycolate + Oxygen <=> Glyoxylate + Hydrogen peroxide (R00475, EC 1.1.3.15). Catalysed by glycolate dehydrogenase FAD-linked subunit: USB125703_00808.
- Glycolate <=> Glyoxylate. Glycolate + Acceptor <=> Glyoxylate + Reduced acceptor (R00476, EC 1.1.99.14). Catalysed by glycolate dehydrogenase FAD-linked subunit: USB125703_00808.
- (S)-Malate <=> Glyoxylate. (S)-Malate + CoA <=> Acetyl-CoA + H2O + Glyoxylate (R00472, EC 2.3.3.9). Catalysed by malate synthase: aceB (USB125703_02130).
- Pyruvate <=> Phosphoenolpyruvate. ATP + Pyruvate <=> ADP + Phosphoenolpyruvate (R00200, EC 2.7.1.40). Catalysed by pyruvate kinase: pyk_1 (USB125703_01815), pyk_2 (USB125703_01862).
